# Metabolic pathways - Mesorhizobium loti NZP2037 (part 1 of 10)
KEGG pathway mln01100
Organism: Mesorhizobium loti NZP2037 (Prokaryotes > Bacteria > Alphaproteobacteria > Mesorhizobium)
The steps and any description are KEGG's general ones. This genome's genes are matched to them by orthology.
Class: Pathway map

Fatty acid biosynthesis, elongation (module M00083, complete in this genome):
1) Acetyl-[acyl-carrier protein] + Malonyl-[acyl-carrier protein] <=> Acetoacetyl-[acp]. Acetyl-[acyl-carrier protein] + Malonyl-[acyl-carrier protein] <=> Acetoacetyl-[acp] + CO2 + Acyl-carrier protein (R04355, EC 2.3.1.179, 2.3.1.41). Catalysed by 3-oxoacyl-[acyl-carrier-protein] synthase I: A9174_00055, A9174_15275; 3-oxoacyl-[acyl-carrier-protein] synthase II: A9174_20420, A9174_20425, A9174_27010.
2) Acetoacetyl-[acp] <=> (3R)-3-Hydroxybutanoyl-[acyl-carrier protein]. (3R)-3-Hydroxybutanoyl-[acyl-carrier protein] + NADP+ <=> Acetoacetyl-[acp] + NADPH + H+ (R04533, EC 1.1.1.100). Catalysed by 3-oxoacyl-[acyl-carrier protein] reductase: A9174_09795, A9174_11135, fabG (A9174_12995), A9174_13485, A9174_13490, A9174_15370, A9174_16800, A9174_21750, A9174_22875, A9174_24850, A9174_27020, A9174_32815.
3) (3R)-3-Hydroxybutanoyl-[acyl-carrier protein] <=> But-2-enoyl-[acyl-carrier protein]. (3R)-3-Hydroxybutanoyl-[acyl-carrier protein] <=> But-2-enoyl-[acyl-carrier protein] + H2O (R04428, EC 4.2.1.59). Catalysed by 3-hydroxyacyl-[acyl-carrier protein] dehydratase / trans-2-decenoyl-[acyl-carrier protein] isomerase: A9174_00050; 3-hydroxyacyl-[acyl-carrier-protein] dehydratase: A9174_22455.
4) But-2-enoyl-[acyl-carrier protein] <=> Butyryl-[acp]. Butyryl-[acp] + NAD+ <=> But-2-enoyl-[acyl-carrier protein] + NADH + H+ (R04429, EC 1.3.1.9). Catalysed by enoyl-[acyl-carrier protein] reductase I: A9174_00060, A9174_28570. Alternatively: Butyryl-[acp] + NADP+ <=> But-2-enoyl-[acyl-carrier protein] + NADPH + H+ (R04430, EC 1.3.1.10). Catalysed by enoyl-[acyl-carrier protein] reductase I: A9174_00060, A9174_28570.
5) Butyryl-[acp] + Malonyl-[acyl-carrier protein] <=> 3-Oxohexanoyl-[acp]. Butyryl-[acp] + Malonyl-[acyl-carrier protein] <=> 3-Oxohexanoyl-[acp] + CO2 + Acyl-carrier protein (R04952, EC 2.3.1.179, 2.3.1.41). Catalysed by 3-oxoacyl-[acyl-carrier-protein] synthase I: A9174_00055, A9174_15275; 3-oxoacyl-[acyl-carrier-protein] synthase II: A9174_20420, A9174_20425, A9174_27010.
6) 3-Oxohexanoyl-[acp] <=> (3R)-3-Hydroxyhexanoyl-[acyl-carrier protein]. (3R)-3-Hydroxyhexanoyl-[acyl-carrier protein] + NADP+ <=> 3-Oxohexanoyl-[acp] + NADPH + H+ (R04953, EC 1.1.1.100). Catalysed by 3-oxoacyl-[acyl-carrier protein] reductase: A9174_09795, A9174_11135, fabG, A9174_13485, A9174_13490, A9174_15370, A9174_16800, A9174_21750, A9174_22875, A9174_24850, A9174_27020, A9174_32815.
7) (3R)-3-Hydroxyhexanoyl-[acyl-carrier protein] <=> trans-Hex-2-enoyl-[acp]. (3R)-3-Hydroxyhexanoyl-[acyl-carrier protein] <=> trans-Hex-2-enoyl-[acp] + H2O (R04954, EC 4.2.1.59). Catalysed by 3-hydroxyacyl-[acyl-carrier protein] dehydratase / trans-2-decenoyl-[acyl-carrier protein] isomerase: A9174_00050; 3-hydroxyacyl-[acyl-carrier-protein] dehydratase: A9174_22455.
8) trans-Hex-2-enoyl-[acp] <=> Hexanoyl-[acp]. Hexanoyl-[acp] + NAD+ <=> trans-Hex-2-enoyl-[acp] + NADH + H+ (R04955, EC 1.3.1.9). Catalysed by enoyl-[acyl-carrier protein] reductase I: A9174_00060, A9174_28570. Alternatively: Hexanoyl-[acp] + NADP+ <=> trans-Hex-2-enoyl-[acp] + NADPH + H+ (R04956, EC 1.3.1.10). Catalysed by enoyl-[acyl-carrier protein] reductase I: A9174_00060, A9174_28570.
9) Hexanoyl-[acp] + Malonyl-[acyl-carrier protein] <=> 3-Oxooctanoyl-[acp]. Hexanoyl-[acp] + Malonyl-[acyl-carrier protein] <=> 3-Oxooctanoyl-[acp] + CO2 + Acyl-carrier protein (R04957, EC 2.3.1.179, 2.3.1.41). Catalysed by 3-oxoacyl-[acyl-carrier-protein] synthase I: A9174_00055, A9174_15275; 3-oxoacyl-[acyl-carrier-protein] synthase II: A9174_20420, A9174_20425, A9174_27010.
10) 3-Oxooctanoyl-[acp] <=> (3R)-3-Hydroxyoctanoyl-[acyl-carrier protein]. (3R)-3-Hydroxyoctanoyl-[acyl-carrier protein] + NADP+ <=> 3-Oxooctanoyl-[acp] + NADPH + H+ (R04536, EC 1.1.1.100). Catalysed by 3-oxoacyl-[acyl-carrier protein] reductase: A9174_09795, A9174_11135, fabG, A9174_13485, A9174_13490, A9174_15370, A9174_16800, A9174_21750, A9174_22875, A9174_24850, A9174_27020, A9174_32815.
11) (3R)-3-Hydroxyoctanoyl-[acyl-carrier protein] <=> trans-Oct-2-enoyl-[acp]. (3R)-3-Hydroxyoctanoyl-[acyl-carrier protein] <=> trans-Oct-2-enoyl-[acp] + H2O (R04537, EC 4.2.1.59). Catalysed by 3-hydroxyacyl-[acyl-carrier protein] dehydratase / trans-2-decenoyl-[acyl-carrier protein] isomerase: A9174_00050; 3-hydroxyacyl-[acyl-carrier-protein] dehydratase: A9174_22455.
12) trans-Oct-2-enoyl-[acp] <=> Octanoyl-[acp]. Octanoyl-[acp] + NAD+ <=> trans-Oct-2-enoyl-[acp] + NADH + H+ (R04958, EC 1.3.1.9). Catalysed by enoyl-[acyl-carrier protein] reductase I: A9174_00060, A9174_28570. Alternatively: Octanoyl-[acp] + NADP+ <=> trans-Oct-2-enoyl-[acp] + NADPH + H+ (R04959, EC 1.3.1.10). Catalysed by enoyl-[acyl-carrier protein] reductase I: A9174_00060, A9174_28570.
13) Octanoyl-[acp] + Malonyl-[acyl-carrier protein] <=> 3-Oxodecanoyl-[acp]. Octanoyl-[acp] + Malonyl-[acyl-carrier protein] <=> 3-Oxodecanoyl-[acp] + CO2 + Acyl-carrier protein (R04960, EC 2.3.1.179, 2.3.1.41). Catalysed by 3-oxoacyl-[acyl-carrier-protein] synthase I: A9174_00055, A9174_15275; 3-oxoacyl-[acyl-carrier-protein] synthase II: A9174_20420, A9174_20425, A9174_27010.
14) 3-Oxodecanoyl-[acp] <=> (3R)-3-Hydroxydecanoyl-[acyl-carrier protein]. (3R)-3-Hydroxydecanoyl-[acyl-carrier protein] + NADP+ <=> 3-Oxodecanoyl-[acp] + NADPH (R04534, EC 1.1.1.100). Catalysed by 3-oxoacyl-[acyl-carrier protein] reductase: A9174_09795, A9174_11135, fabG, A9174_13485, A9174_13490, A9174_15370, A9174_16800, A9174_21750, A9174_22875, A9174_24850, A9174_27020, A9174_32815.
15) (3R)-3-Hydroxydecanoyl-[acyl-carrier protein] <=> trans-Dec-2-enoyl-[acp]. (3R)-3-Hydroxydecanoyl-[acyl-carrier protein] <=> trans-Dec-2-enoyl-[acp] + H2O (R04535, EC 4.2.1.59). Catalysed by 3-hydroxyacyl-[acyl-carrier protein] dehydratase / trans-2-decenoyl-[acyl-carrier protein] isomerase: A9174_00050; 3-hydroxyacyl-[acyl-carrier-protein] dehydratase: A9174_22455.
16) trans-Dec-2-enoyl-[acp] <=> Decanoyl-[acp]. Decanoyl-[acp] + NAD+ <=> trans-Dec-2-enoyl-[acp] + NADH + H+ (R04961, EC 1.3.1.9). Catalysed by enoyl-[acyl-carrier protein] reductase I: A9174_00060, A9174_28570. Alternatively: Decanoyl-[acp] + NADP+ <=> trans-Dec-2-enoyl-[acp] + NADPH + H+ (R04962, EC 1.3.1.10). Catalysed by enoyl-[acyl-carrier protein] reductase I: A9174_00060, A9174_28570.
17) Decanoyl-[acp] + Malonyl-[acyl-carrier protein] <=> 3-Oxododecanoyl-[acp]. Decanoyl-[acp] + Malonyl-[acyl-carrier protein] <=> 3-Oxododecanoyl-[acp] + CO2 + Acyl-carrier protein (R04963, EC 2.3.1.179, 2.3.1.41). Catalysed by 3-oxoacyl-[acyl-carrier-protein] synthase I: A9174_00055, A9174_15275; 3-oxoacyl-[acyl-carrier-protein] synthase II: A9174_20420, A9174_20425, A9174_27010.
18) 3-Oxododecanoyl-[acp] <=> (3R)-3-Hydroxydodecanoyl-[acyl-carrier protein]. (3R)-3-Hydroxydodecanoyl-[acyl-carrier protein] + NADP+ <=> 3-Oxododecanoyl-[acp] + NADPH + H+ (R04964, EC 1.1.1.100). Catalysed by 3-oxoacyl-[acyl-carrier protein] reductase: A9174_09795, A9174_11135, fabG, A9174_13485, A9174_13490, A9174_15370, A9174_16800, A9174_21750, A9174_22875, A9174_24850, A9174_27020, A9174_32815.
19) (3R)-3-Hydroxydodecanoyl-[acyl-carrier protein] <=> trans-Dodec-2-enoyl-[acp]. (3R)-3-Hydroxydodecanoyl-[acyl-carrier protein] <=> trans-Dodec-2-enoyl-[acp] + H2O (R04965, EC 4.2.1.59). Catalysed by 3-hydroxyacyl-[acyl-carrier protein] dehydratase / trans-2-decenoyl-[acyl-carrier protein] isomerase: A9174_00050; 3-hydroxyacyl-[acyl-carrier-protein] dehydratase: A9174_22455.
20) trans-Dodec-2-enoyl-[acp] <=> Dodecanoyl-[acyl-carrier protein]. Dodecanoyl-[acyl-carrier protein] + NAD+ <=> trans-Dodec-2-enoyl-[acp] + NADH + H+ (R04724, EC 1.3.1.9). Catalysed by enoyl-[acyl-carrier protein] reductase I: A9174_00060, A9174_28570. Alternatively: Dodecanoyl-[acyl-carrier protein] + NADP+ <=> trans-Dodec-2-enoyl-[acp] + NADPH + H+ (R04725, EC 1.3.1.10). Catalysed by enoyl-[acyl-carrier protein] reductase I: A9174_00060, A9174_28570.
21) Dodecanoyl-[acyl-carrier protein] + Malonyl-[acyl-carrier protein] <=> 3-Oxotetradecanoyl-[acp]. Dodecanoyl-[acyl-carrier protein] + Malonyl-[acyl-carrier protein] <=> 3-Oxotetradecanoyl-[acp] + CO2 + Acyl-carrier protein (R04726, EC 2.3.1.179, 2.3.1.41). Catalysed by 3-oxoacyl-[acyl-carrier-protein] synthase I: A9174_00055, A9174_15275; 3-oxoacyl-[acyl-carrier-protein] synthase II: A9174_20420, A9174_20425, A9174_27010.
22) 3-Oxotetradecanoyl-[acp] <=> (3R)-3-Hydroxytetradecanoyl-[acyl-carrier protein]. (3R)-3-Hydroxytetradecanoyl-[acyl-carrier protein] + NADP+ <=> 3-Oxotetradecanoyl-[acp] + NADPH + H+ (R04566, EC 1.1.1.100). Catalysed by 3-oxoacyl-[acyl-carrier protein] reductase: A9174_09795, A9174_11135, fabG, A9174_13485, A9174_13490, A9174_15370, A9174_16800, A9174_21750, A9174_22875, A9174_24850, A9174_27020, A9174_32815.
23) (3R)-3-Hydroxytetradecanoyl-[acyl-carrier protein] <=> trans-Tetradec-2-enoyl-[acp]. (3R)-3-Hydroxytetradecanoyl-[acyl-carrier protein] <=> trans-Tetradec-2-enoyl-[acp] + H2O (R04568, EC 4.2.1.59). Catalysed by 3-hydroxyacyl-[acyl-carrier protein] dehydratase / trans-2-decenoyl-[acyl-carrier protein] isomerase: A9174_00050; 3-hydroxyacyl-[acyl-carrier-protein] dehydratase: A9174_22455.
24) trans-Tetradec-2-enoyl-[acp] <=> Tetradecanoyl-[acp]. Tetradecanoyl-[acp] + NAD+ <=> trans-Tetradec-2-enoyl-[acp] + NADH + H+ (R04966, EC 1.3.1.9). Catalysed by enoyl-[acyl-carrier protein] reductase I: A9174_00060, A9174_28570. Alternatively: Tetradecanoyl-[acp] + NADP+ <=> trans-Tetradec-2-enoyl-[acp] + NADPH + H+ (R04967, EC 1.3.1.10). Catalysed by enoyl-[acyl-carrier protein] reductase I: A9174_00060, A9174_28570.
25) Tetradecanoyl-[acp] + Malonyl-[acyl-carrier protein] <=> 3-Oxohexadecanoyl-[acp]. Tetradecanoyl-[acp] + Malonyl-[acyl-carrier protein] <=> 3-Oxohexadecanoyl-[acp] + CO2 + Acyl-carrier protein (R04968, EC 2.3.1.179, 2.3.1.41). Catalysed by 3-oxoacyl-[acyl-carrier-protein] synthase I: A9174_00055, A9174_15275; 3-oxoacyl-[acyl-carrier-protein] synthase II: A9174_20420, A9174_20425, A9174_27010.
26) 3-Oxohexadecanoyl-[acp] <=> (3R)-3-Hydroxypalmitoyl-[acyl-carrier protein]. (3R)-3-Hydroxypalmitoyl-[acyl-carrier protein] + NADP+ <=> 3-Oxohexadecanoyl-[acp] + NADPH + H+ (R04543, EC 1.1.1.100). Catalysed by 3-oxoacyl-[acyl-carrier protein] reductase: A9174_09795, A9174_11135, fabG, A9174_13485, A9174_13490, A9174_15370, A9174_16800, A9174_21750, A9174_22875, A9174_24850, A9174_27020, A9174_32815.
27) (3R)-3-Hydroxypalmitoyl-[acyl-carrier protein] <=> trans-Hexadec-2-enoyl-[acp]. (3R)-3-Hydroxypalmitoyl-[acyl-carrier protein] <=> trans-Hexadec-2-enoyl-[acp] + H2O (R04544, EC 4.2.1.59). Catalysed by 3-hydroxyacyl-[acyl-carrier protein] dehydratase / trans-2-decenoyl-[acyl-carrier protein] isomerase: A9174_00050; 3-hydroxyacyl-[acyl-carrier-protein] dehydratase: A9174_22455.
28) trans-Hexadec-2-enoyl-[acp] <=> Hexadecanoyl-[acp]. Hexadecanoyl-[acp] + NAD+ <=> trans-Hexadec-2-enoyl-[acp] + NADH + H+ (R04969, EC 1.3.1.9). Catalysed by enoyl-[acyl-carrier protein] reductase I: A9174_00060, A9174_28570. Alternatively: Hexadecanoyl-[acp] + NADP+ <=> trans-Hexadec-2-enoyl-[acp] + NADPH + H+ (R04970, EC 1.3.1.10). Catalysed by enoyl-[acyl-carrier protein] reductase I: A9174_00060, A9174_28570.

Pentose phosphate pathway (Pentose phosphate cycle) (module M00004, complete in this genome):
1) beta-D-Glucose 6-phosphate <=> D-Glucono-1,5-lactone 6-phosphate. beta-D-Glucose 6-phosphate + NADP+ <=> D-Glucono-1,5-lactone 6-phosphate + NADPH + H+ (R02736, EC 1.1.1.363, 1.1.1.49). Catalysed by glucose-6-phosphate 1-dehydrogenase: A9174_05390, A9174_12990. Alternatively: beta-D-Glucose 6-phosphate + NAD+ <=> D-Glucono-1,5-lactone 6-phosphate + NADH + H+ (R10907, EC 1.1.1.363). Catalysed by glucose-6-phosphate 1-dehydrogenase: A9174_05390, A9174_12990.
2) D-Glucono-1,5-lactone 6-phosphate <=> 6-Phospho-D-gluconate. D-Glucono-1,5-lactone 6-phosphate + H2O <=> 6-Phospho-D-gluconate (R02035, EC 3.1.1.31). Catalysed by 6-phosphogluconolactonase: A9174_12985.
3) 6-Phospho-D-gluconate <=> D-Ribulose 5-phosphate. 6-Phospho-D-gluconate + NADP+ <=> D-Ribulose 5-phosphate + CO2 + NADPH + H+ (R01528, EC 1.1.1.44). Catalysed by 6-phosphogluconate dehydrogenase: A9174_05395, A9174_08775. Alternatively: 6-Phospho-D-gluconate + NAD+ <=> D-Ribulose 5-phosphate + CO2 + NADH + H+ (R10221, EC 1.1.1.343). Catalysed by 6-phosphogluconate dehydrogenase: A9174_05395, A9174_08775.
4) D-Ribulose 5-phosphate <=> D-Xylulose 5-phosphate (R01529, EC 5.1.3.1). Catalysed by ribulose-phosphate 3-epimerase: A9174_03485, A9174_29455.
5) From the product of step 3: D-Ribulose 5-phosphate <=> D-Ribose 5-phosphate. D-Ribose 5-phosphate <=> D-Ribulose 5-phosphate (R01056, EC 5.3.1.6). Catalysed by ribose 5-phosphate isomerase A: A9174_22910.
6) D-Ribose 5-phosphate + D-Xylulose 5-phosphate <=> Sedoheptulose 7-phosphate + D-Glyceraldehyde 3-phosphate. Sedoheptulose 7-phosphate + D-Glyceraldehyde 3-phosphate <=> D-Ribose 5-phosphate + D-Xylulose 5-phosphate (R01641, EC 2.2.1.1). Catalysed by transketolase: A9174_02525, A9174_02530, A9174_07015, A9174_34495.
7) Sedoheptulose 7-phosphate + D-Glyceraldehyde 3-phosphate <=> D-Erythrose 4-phosphate + D-Fructose 6-phosphate (R08575, EC 2.2.1.2). Catalysed by transaldolase: A9174_05870, A9174_34505.
8) D-Erythrose 4-phosphate + D-Xylulose 5-phosphate <=> D-Fructose 6-phosphate + D-Glyceraldehyde 3-phosphate. D-Fructose 6-phosphate + D-Glyceraldehyde 3-phosphate <=> D-Erythrose 4-phosphate + D-Xylulose 5-phosphate (R01067, EC 2.2.1.1). Catalysed by transketolase: A9174_02525, A9174_02530, A9174_07015, A9174_34495.
9) D-Fructose 6-phosphate <=> alpha-D-Glucose 6-phosphate. alpha-D-Glucose 6-phosphate <=> D-Fructose 6-phosphate (R13199, EC 5.3.1.9). Catalysed by glucose-6-phosphate isomerase: A9174_00600, A9174_34500.
10) alpha-D-Glucose 6-phosphate <=> beta-D-Glucose 6-phosphate (R02739, EC 5.3.1.9). Catalysed by glucose-6-phosphate isomerase: A9174_00600, A9174_34500.

Citrate cycle (TCA cycle, Krebs cycle) (module M00009, complete in this genome):
1) Acetyl-CoA + Oxaloacetate <=> Citrate. Citrate + CoA <=> Acetyl-CoA + H2O + Oxaloacetate (R00351, EC 2.3.3.1). Catalysed by citrate synthase: A9174_06620, A9174_06625, A9174_22475.
2) Citrate <=> Isocitrate. Citrate <=> cis-Aconitate + H2O (R01325, EC 4.2.1.3). Catalysed by aconitate hydratase A / 2-methylisocitrate dehydratase: A9174_04930. Then: Isocitrate <=> cis-Aconitate + H2O (R01900, EC 4.2.1.3). Catalysed by aconitate hydratase A / 2-methylisocitrate dehydratase: A9174_04930. Alternatively: Citrate <=> Isocitrate (R01324, EC 4.2.1.3). Catalysed by aconitate hydratase A / 2-methylisocitrate dehydratase: A9174_04930.
3) Isocitrate <=> 2-Oxoglutarate. Isocitrate + NADP+ <=> Oxalosuccinate + NADPH + H+ (R01899, EC 1.1.1.42). Catalysed by isocitrate dehydrogenase: A9174_24640. Then: Oxalosuccinate <=> 2-Oxoglutarate + CO2 (R00268, EC 1.1.1.42). Catalysed by isocitrate dehydrogenase: A9174_24640. Alternatively: Isocitrate + NADP+ <=> 2-Oxoglutarate + CO2 + NADPH + H+ (R00267, EC 1.1.1.42). Catalysed by isocitrate dehydrogenase: A9174_24640.
4) 2-Oxoglutarate + Enzyme N6-(lipoyl)lysine => [Dihydrolipoyllysine-residue succinyltransferase] S-succinyldihydrolipoyllysine. 2-Oxoglutarate + Thiamin diphosphate <=> 3-Carboxy-1-hydroxypropyl-ThPP + CO2 (R00621, EC 1.2.4.2). Catalysed by 2-oxoglutarate dehydrogenase E1 component: A9174_05050. Then: 3-Carboxy-1-hydroxypropyl-ThPP + Enzyme N6-(lipoyl)lysine <=> [Dihydrolipoyllysine-residue succinyltransferase] S-succinyldihydrolipoyllysine + Thiamin diphosphate (R03316, EC 1.2.4.2). Catalysed by 2-oxoglutarate dehydrogenase E1 component: A9174_05050. Alternatively: 2-Oxoglutarate + Enzyme N6-(lipoyl)lysine <=> [Dihydrolipoyllysine-residue succinyltransferase] S-succinyldihydrolipoyllysine + CO2 (R01700, EC 1.2.4.2). Catalysed by 2-oxoglutarate dehydrogenase E1 component: A9174_05050.
5) [Dihydrolipoyllysine-residue succinyltransferase] S-succinyldihydrolipoyllysine => Succinyl-CoA + Enzyme N6-(dihydrolipoyl)lysine. Succinyl-CoA + Enzyme N6-(dihydrolipoyl)lysine <=> CoA + [Dihydrolipoyllysine-residue succinyltransferase] S-succinyldihydrolipoyllysine (R02570, EC 2.3.1.61). Catalysed by 2-oxoglutarate dehydrogenase E2 component (dihydrolipoamide succinyltransferase): A9174_05055.
6) Enzyme N6-(dihydrolipoyl)lysine <=> Enzyme N6-(lipoyl)lysine. Enzyme N6-(dihydrolipoyl)lysine + NAD+ <=> Enzyme N6-(lipoyl)lysine + NADH + H+ (R07618, EC 1.8.1.4). Catalysed by dihydrolipoyl dehydrogenase: A9174_04455, A9174_05070, A9174_23255.
7) Succinyl-CoA <=> Succinate. ATP + Succinate + CoA <=> ADP + Orthophosphate + Succinyl-CoA (R00405, EC 6.2.1.5). Catalysed by succinyl-CoA synthetase alpha subunit: A9174_05045; succinyl-CoA synthetase beta subunit: A9174_05030.
8) Succinate <=> Fumarate. Quinone + Succinate <=> Hydroquinone + Fumarate (R02164, EC 1.3.5.1). Catalysed by succinate dehydrogenase flavoprotein subunit: A9174_05170; succinate dehydrogenase iron-sulfur subunit: A9174_05180; succinate dehydrogenase cytochrome b subunit: A9174_05160; succinate dehydrogenase membrane anchor subunit: A9174_05165.
9) Fumarate <=> (S)-Malate. (S)-Malate <=> Fumarate + H2O (R01082, EC 4.2.1.2). Catalysed by fumarate hydratase, class I: A9174_31735; fumarate hydratase, class II: A9174_26415.
10) (S)-Malate <=> Oxaloacetate. (S)-Malate + NAD+ <=> Oxaloacetate + NADH + H+ (R00342, EC 1.1.1.37). Catalysed by malate dehydrogenase: A9174_05025.

Valine/isoleucine biosynthesis, pyruvate => valine / 2-oxobutanoate => isoleucine (module M00019, complete in this genome):
1) Pyruvate <=> (S)-2-Acetolactate. (S)-2-Acetolactate + CO2 <=> 2 Pyruvate (R00226, EC 2.2.1.6). Catalysed by acetolactate synthase I/II/III large subunit: A9174_01495, A9174_07775, A9174_18200, A9174_18915, A9174_29825; acetolactate synthase I/III small subunit: A9174_18920.
2) (S)-2-Acetolactate <=> 3-Hydroxy-3-methyl-2-oxobutanoic acid (R05071, EC 1.1.1.86). Catalysed by ketol-acid reductoisomerase: A9174_19025.
3) 3-Hydroxy-3-methyl-2-oxobutanoic acid => (R)-2,3-Dihydroxy-3-methylbutanoate. (R)-2,3-Dihydroxy-3-methylbutanoate + NADP+ <=> 3-Hydroxy-3-methyl-2-oxobutanoic acid + NADPH + H+ (R04440, EC 1.1.1.86). Catalysed by ketol-acid reductoisomerase: A9174_19025.
Alternative to steps 2-3: (S)-2-Acetolactate => (R)-2,3-Dihydroxy-3-methylbutanoate. (R)-2,3-Dihydroxy-3-methylbutanoate + NADP+ <=> (S)-2-Acetolactate + NADPH + H+ (R04439, EC 1.1.1.86). Catalysed by ketol-acid reductoisomerase: A9174_19025.
4) (R)-2,3-Dihydroxy-3-methylbutanoate <=> 3-Methyl-2-oxobutanoic acid. (R)-2,3-Dihydroxy-3-methylbutanoate <=> 3-Methyl-2-oxobutanoic acid + H2O (R04441, EC 4.2.1.9). Catalysed by dihydroxy-acid dehydratase: A9174_00830, A9174_20755.
5) 3-Methyl-2-oxobutanoic acid <=> L-Valine. L-Valine + 2-Oxoglutarate <=> 3-Methyl-2-oxobutanoic acid + L-Glutamate (R01214, EC 2.6.1.42). Catalysed by branched-chain amino acid aminotransferase: A9174_11590, A9174_27860.
6) New starting compound: 2-Oxobutanoate <=> (S)-2-Aceto-2-hydroxybutanoate. Pyruvate + 2-Oxobutanoate <=> (S)-2-Aceto-2-hydroxybutanoate + CO2 (R08648, EC 2.2.1.6). Catalysed by acetolactate synthase I/II/III large subunit: A9174_01495, A9174_07775, A9174_18200, A9174_18915, A9174_29825; acetolactate synthase I/III small subunit: A9174_18920.
7) (S)-2-Aceto-2-hydroxybutanoate <=> (R)-3-Hydroxy-3-methyl-2-oxopentanoate (R05069, EC 1.1.1.86). Catalysed by ketol-acid reductoisomerase: A9174_19025.
8) (R)-3-Hydroxy-3-methyl-2-oxopentanoate => (R)-2,3-Dihydroxy-3-methylpentanoate. (R)-2,3-Dihydroxy-3-methylpentanoate + NADP+ <=> (R)-3-Hydroxy-3-methyl-2-oxopentanoate + NADPH + H+ (R05068, EC 1.1.1.86). Catalysed by ketol-acid reductoisomerase: A9174_19025.
9) (R)-2,3-Dihydroxy-3-methylpentanoate <=> (S)-3-Methyl-2-oxopentanoic acid. (R)-2,3-Dihydroxy-3-methylpentanoate <=> (S)-3-Methyl-2-oxopentanoic acid + H2O (R05070, EC 4.2.1.9). Catalysed by dihydroxy-acid dehydratase: A9174_00830, A9174_20755.
10) (S)-3-Methyl-2-oxopentanoic acid <=> L-Isoleucine. L-Isoleucine + 2-Oxoglutarate <=> (S)-3-Methyl-2-oxopentanoic acid + L-Glutamate (R02199, EC 2.6.1.42). Catalysed by branched-chain amino acid aminotransferase: A9174_11590, A9174_27860.

De novo purine biosynthesis, PRPP + glutamine => IMP (module M00048, complete in this genome):
1) 5-Phospho-alpha-D-ribose 1-diphosphate + L-Glutamine <=> 5-Phosphoribosylamine. 5-Phosphoribosylamine + Diphosphate + L-Glutamate <=> L-Glutamine + 5-Phospho-alpha-D-ribose 1-diphosphate + H2O (R01072, EC 2.4.2.14). Catalysed by amidophosphoribosyltransferase: A9174_27100.
2) 5-Phosphoribosylamine <=> 5'-Phosphoribosylglycinamide. ATP + 5-Phosphoribosylamine + Glycine <=> ADP + Orthophosphate + 5'-Phosphoribosylglycinamide (R04144, EC 6.3.4.13). Catalysed by phosphoribosylamine---glycine ligase: A9174_28615.
3) 5'-Phosphoribosylglycinamide <=> 5'-Phosphoribosyl-N-formylglycinamide. 10-Formyltetrahydrofolate + 5'-Phosphoribosylglycinamide <=> Tetrahydrofolate + 5'-Phosphoribosyl-N-formylglycinamide (R04325, EC 2.1.2.2). Catalysed by phosphoribosylglycinamide formyltransferase 1: A9174_26610.
4) 5'-Phosphoribosyl-N-formylglycinamide <=> 2-(Formamido)-N1-(5'-phosphoribosyl)acetamidine. ATP + 5'-Phosphoribosyl-N-formylglycinamide + L-Glutamine + H2O <=> ADP + Orthophosphate + 2-(Formamido)-N1-(5'-phosphoribosyl)acetamidine + L-Glutamate (R04463, EC 6.3.5.3). Catalysed by phosphoribosylformylglycinamidine synthase subunit PurS: A9174_24525; phosphoribosylformylglycinamidine synthase subunit PurQ / glutaminase: A9174_24535; phosphoribosylformylglycinamidine synthase subunit PurL: A9174_24565.
5) 2-(Formamido)-N1-(5'-phosphoribosyl)acetamidine <=> Aminoimidazole ribotide. ATP + 2-(Formamido)-N1-(5'-phosphoribosyl)acetamidine <=> ADP + Orthophosphate + Aminoimidazole ribotide (R04208, EC 6.3.3.1). Catalysed by phosphoribosylformylglycinamidine cyclo-ligase: A9174_26605.
6) Aminoimidazole ribotide <=> 5-Carboxyamino-1-(5-phospho-D-ribosyl)imidazole. ATP + Aminoimidazole ribotide + HCO3- <=> ADP + Orthophosphate + 5-Carboxyamino-1-(5-phospho-D-ribosyl)imidazole (R07404, EC 6.3.4.18). Catalysed by 5-(carboxyamino)imidazole ribonucleotide synthase: A9174_06740.
7) 5-Carboxyamino-1-(5-phospho-D-ribosyl)imidazole <=> 1-(5-Phospho-D-ribosyl)-5-amino-4-imidazolecarboxylate (R07405, EC 5.4.99.18). Catalysed by 5-(carboxyamino)imidazole ribonucleotide mutase: A9174_06745.
8) 1-(5-Phospho-D-ribosyl)-5-amino-4-imidazolecarboxylate <=> 1-(5'-Phosphoribosyl)-5-amino-4-(N-succinocarboxamide)-imidazole. ATP + 1-(5-Phospho-D-ribosyl)-5-amino-4-imidazolecarboxylate + L-Aspartate <=> ADP + Orthophosphate + 1-(5'-Phosphoribosyl)-5-amino-4-(N-succinocarboxamide)-imidazole (R04591, EC 6.3.2.6). Catalysed by phosphoribosylaminoimidazole-succinocarboxamide synthase: A9174_11800, A9174_24520.
9) 1-(5'-Phosphoribosyl)-5-amino-4-(N-succinocarboxamide)-imidazole <=> 1-(5'-Phosphoribosyl)-5-amino-4-imidazolecarboxamide. 1-(5'-Phosphoribosyl)-5-amino-4-(N-succinocarboxamide)-imidazole <=> Fumarate + 1-(5'-Phosphoribosyl)-5-amino-4-imidazolecarboxamide (R04559, EC 4.3.2.2). Catalysed by adenylosuccinate lyase: A9174_24490.
10) 1-(5'-Phosphoribosyl)-5-amino-4-imidazolecarboxamide <=> 1-(5'-Phosphoribosyl)-5-formamido-4-imidazolecarboxamide. 10-Formyltetrahydrofolate + 1-(5'-Phosphoribosyl)-5-amino-4-imidazolecarboxamide <=> Tetrahydrofolate + 1-(5'-Phosphoribosyl)-5-formamido-4-imidazolecarboxamide (R04560, EC 2.1.2.3). Catalysed by phosphoribosylaminoimidazolecarboxamide formyltransferase / IMP cyclohydrolase: A9174_05765.
11) 1-(5'-Phosphoribosyl)-5-formamido-4-imidazolecarboxamide <=> IMP. IMP + H2O <=> 1-(5'-Phosphoribosyl)-5-formamido-4-imidazolecarboxamide (R01127, EC 3.5.4.10). Catalysed by phosphoribosylaminoimidazolecarboxamide formyltransferase / IMP cyclohydrolase: A9174_05765.

Glycolysis (Embden-Meyerhof pathway), glucose => pyruvate (module M00001, complete in this genome):
1) alpha-D-Glucose <=> alpha-D-Glucose 6-phosphate. ATP + alpha-D-Glucose <=> ADP + alpha-D-Glucose 6-phosphate (R01786, EC 2.7.1.2). Catalysed by glucokinase: A9174_03835; glucokinase: A9174_29450. Alternatively: Polyphosphate + alpha-D-Glucose <=> Polyphosphate + alpha-D-Glucose 6-phosphate (R02189, EC 2.7.1.63). Catalysed by polyphosphate glucokinase: A9174_05385.
2) alpha-D-Glucose 6-phosphate <=> D-Fructose 6-phosphate. Reaction R13199 (A9174_00600, A9174_34500), as in step 9 of module M00004.
3) D-Fructose 6-phosphate <=> D-Fructose 1,6-bisphosphate. ATP + D-Fructose 6-phosphate <=> ADP + D-Fructose 1,6-bisphosphate (R00756, EC 2.7.1.11). Catalysed by ATP-dependent phosphofructokinase / diphosphate-dependent phosphofructokinase: A9174_02265.
4) D-Fructose 1,6-bisphosphate <=> Glycerone phosphate + D-Glyceraldehyde 3-phosphate (R01068, EC 4.1.2.13). Catalysed by fructose-bisphosphate aldolase, class I: A9174_06995; fructose-bisphosphate aldolase, class II: A9174_10620, A9174_29250; fructose-bisphosphate aldolase, class I: A9174_29505.
5) Glycerone phosphate <=> D-Glyceraldehyde 3-phosphate. D-Glyceraldehyde 3-phosphate <=> Glycerone phosphate (R01015, EC 5.3.1.1). Catalysed by triosephosphate isomerase (TIM): A9174_22560.
6) D-Glyceraldehyde 3-phosphate <=> 3-Phospho-D-glyceroyl phosphate. D-Glyceraldehyde 3-phosphate + Orthophosphate + NAD+ <=> 3-Phospho-D-glyceroyl phosphate + NADH + H+ (R01061, EC 1.2.1.12). Catalysed by glyceraldehyde 3-phosphate dehydrogenase (phosphorylating): A9174_07010.
7) 3-Phospho-D-glyceroyl phosphate <=> 3-Phospho-D-glycerate. ATP + 3-Phospho-D-glycerate <=> ADP + 3-Phospho-D-glyceroyl phosphate (R01512, EC 2.7.2.3). Catalysed by phosphoglycerate kinase: pgk (A9174_07000).
8) 3-Phospho-D-glycerate <=> 2-Phospho-D-glycerate. 2-Phospho-D-glycerate <=> 3-Phospho-D-glycerate (R01518, EC 5.4.2.11). Catalysed by 2,3-bisphosphoglycerate-dependent phosphoglycerate mutase: A9174_03820.
9) 2-Phospho-D-glycerate <=> Phosphoenolpyruvate. 2-Phospho-D-glycerate <=> Phosphoenolpyruvate + H2O (R00658, EC 4.2.1.11). Catalysed by enolase 1/2/3: A9174_23290.
10) Phosphoenolpyruvate <=> Pyruvate. ATP + Pyruvate <=> ADP + Phosphoenolpyruvate (R00200, EC 2.7.1.40). Catalysed by pyruvate kinase: A9174_06710.

Cobalamin biosynthesis, aerobic, uroporphyrinogen III => precorrin 2 => cobyrinate a,c-diamide (module M00925, complete in this genome):
1) Uroporphyrinogen III <=> Precorrin 2. 2 S-Adenosyl-L-methionine + Uroporphyrinogen III <=> 2 S-Adenosyl-L-homocysteine + Precorrin 2 (R03194, EC 2.1.1.107). Catalysed by uroporphyrin-III C-methyltransferase / precorrin-2 dehydrogenase / sirohydrochlorin ferrochelatase: A9174_08925; uroporphyrin-III C-methyltransferase: A9174_19090.
2) Precorrin 2 <=> Precorrin 3A. S-Adenosyl-L-methionine + Precorrin 2 <=> S-Adenosyl-L-homocysteine + Precorrin 3A + H+ (R03948, EC 2.1.1.130). Catalysed by precorrin-2/cobalt-factor-2 C20-methyltransferase: A9174_19120.
3) Precorrin 3A <=> Precorrin 3B. Precorrin 3A + Oxygen + NADH + H+ <=> Precorrin 3B + NAD+ + H2O (R05217, EC 1.14.13.83). Catalysed by precorrin-3B synthase: A9174_19130.
4) Precorrin 3B <=> Precorrin 4. S-Adenosyl-L-methionine + Precorrin 3B <=> S-Adenosyl-L-homocysteine + Precorrin 4 (R05180, EC 2.1.1.131). Catalysed by precorrin-3B C17-methyltransferase / cobalt-factor III methyltransferase: A9174_19115.
5) Precorrin 4 <=> Precorrin 5. S-Adenosyl-L-methionine + Precorrin 4 <=> S-Adenosyl-L-homocysteine + Precorrin 5 (R05181, EC 2.1.1.133). Catalysed by precorrin-4/cobalt-precorrin-4 C11-methyltransferase: A9174_19095.
6) Precorrin 5 <=> Precorrin 6X. Precorrin 6X + Acetate + S-Adenosyl-L-homocysteine <=> Precorrin 5 + S-Adenosyl-L-methionine + H2O (R05219, EC 2.1.1.152). Catalysed by precorrin-6A synthase: A9174_18825.
7) Precorrin 6X <=> Precorrin 6Y. Precorrin 6Y + NADP+ <=> Precorrin 6X + NADPH + H+ (R05150, EC 1.3.1.54). Catalysed by precorrin-6A/cobalt-precorrin-6A reductase: A9174_19110.
8) Precorrin 6Y <=> Precorrin 8X. 2 S-Adenosyl-L-methionine + Precorrin 6Y <=> 2 S-Adenosyl-L-homocysteine + Precorrin 8X + CO2 (R05149, EC 2.1.1.132). Catalysed by precorrin-6B C5,15-methyltransferase / cobalt-precorrin-6B C5,C15-methyltransferase: A9174_19105.
9) Precorrin 8X <=> Hydrogenobyrinate (R05177, EC 5.4.99.61). Catalysed by precorrin-8X/cobalt-precorrin-8 methylmutase: cobH (A9174_19125).
10) Hydrogenobyrinate <=> Hydrogenobyrinate a,c diamide. Hydrogenobyrinate + 2 L-Glutamine + 2 ATP + 2 H2O <=> Hydrogenobyrinate a,c diamide + 2 Orthophosphate + 2 L-Glutamate + 2 ADP (R05224, EC 6.3.5.9). Catalysed by cobyrinic acid a,c-diamide synthase: A9174_19085.
11) Hydrogenobyrinate a,c diamide <=> Cob(II)yrinate a,c diamide. Hydrogenobyrinate a,c diamide + Cobalt ion + ATP + H2O <=> Cob(II)yrinate a,c diamide + Orthophosphate + ADP + H+ (R05227, EC 6.6.1.2). Catalysed by cobaltochelatase CobN: A9174_19135; cobaltochelatase CobS: A9174_07790; cobaltochelatase CobT: A9174_07795.

Histidine biosynthesis, PRPP => histidine (module M00026, complete in this genome):
1) 5-Phospho-alpha-D-ribose 1-diphosphate <=> 1-(5-Phospho-D-ribosyl)-ATP. 1-(5-Phospho-D-ribosyl)-ATP + Diphosphate <=> ATP + 5-Phospho-alpha-D-ribose 1-diphosphate (R01071, EC 2.4.2.17). Catalysed by ATP phosphoribosyltransferase: A9174_14420; ATP phosphoribosyltransferase regulatory subunit: hisZ (A9174_14415).
2) 1-(5-Phospho-D-ribosyl)-ATP <=> Phosphoribosyl-AMP. 1-(5-Phospho-D-ribosyl)-ATP + H2O <=> Phosphoribosyl-AMP + Diphosphate (R04035, EC 3.6.1.31). Catalysed by phosphoribosyl-ATP pyrophosphohydrolase: A9174_02285.
